model (lasillje/MSC-Thermo): Lipopolysaccharide Biosynthesis / Recycling
Organism: an organism or community that the file does not name
18 reactions.
The model file names no subsystems; reactions are grouped by the subsystem or pathway that their identifiers have in BiGG, VMH, KEGG or MetaCyc, so a group may be only a fragment of its pathway.

- D-Arabinose 5-phosphate + H2O + Phosphoenolpyruvate => 3-Deoxy-D-manno-octulosonate 8-phosphate + Phosphate in the cytosol. 3-deoxy -D-manno-octulosonic -acid 8-phosphate synthase (EC 2.5.1.55), no gene assigned.
- H2O + 3-Deoxy-D-manno-octulosonate 8-phosphate => 3-Deoxy-D-manno-2-octulosonate + Phosphate in the cytosol. 3-deoxy-manno-octulosonate-8-phosphatase (EC 3.1.3.45), no gene assigned.
- CTP C9H12N3O14P3 + 3-Deoxy-D-manno-2-octulosonate => CMP-3-deoxy-D-manno-octulosonate + Diphosphate + 0.88946 H+ in the cytosol. 3-deoxy-manno-octulosonate cytidylyltransferase (EC 2.7.7.38), no gene assigned.
- CMP-3-deoxy-D-manno-octulosonate + 2,3,2'3'-Tetrakis(beta-hydroxymyristoyl)-D-glucosaminyl-1,6-beta-D-glucosamine 1,4'-bisphosphate => CMP C9H12N3O8P + KDO-lipid IV(A) + H+ in the cytosol. 3-deoxy-D-manno-octulosonic acid transferase (EC 2.4.99.12), no gene assigned.
- CMP-3-deoxy-D-manno-octulosonate + KDO-lipid IV(A) => CMP C9H12N3O8P + KDO(2)-lipid IV(A) + H+ in the cytosol. 3-deoxy-D-manno-octulosonic acid transferase (EC 2.4.99.13), no gene assigned.
- Dodecanoyl-ACP (n-C12:0ACP) + KDO(2)-lipid IV(A) => ACP + KDO(2)-lipid IV(A) with laurate + 20 H+ in the cytosol. Endotoxin Synthesis (lauroyl transferase) (EC 2.3.1.241), no gene assigned.
- KDO(2)-lipid IV(A) with laurate + Myristoyl-ACP (n-C14:0ACP) => ACP + KDO(2)-lipid (A) + 20 H+ in the cytosol. Endotoxin Synthesis (myristoyl transferase) (EC 2.3.1.243), no gene assigned.
- Sedoheptulose 7-phosphate => D-Glycero-D-manno-heptose 7-phosphate in the cytosol. Sedoheptulose 7-phosphate isomerase (EC 5.3.1.28), no gene assigned.
- ATP C10H12N5O13P3 + D-Glycero-D-manno-heptose 7-phosphate => ADP C10H12N5O10P2 + D-Glycero-D-manno-heptose 1,7-bisphosphate + H+ in the cytosol. D-glycero-D-manno-heptose 7-phosphate kinase, no gene assigned.
- D-Glycero-D-manno-heptose 1,7-bisphosphate + H2O => D-Glycero-D-manno-heptose 1-phosphate + Phosphate in the cytosol. D-glycero-D-manno-heptose 1,7-bisphosphate phosphatase, no gene assigned.
- ATP C10H12N5O13P3 + D-Glycero-D-manno-heptose 1-phosphate + 0.11054 H+ => adphep-DD + Diphosphate in the cytosol. D-glycero-D-manno-hepose 1-phosphate adenyltransferase (EC 2.7.7.70), no gene assigned.
- adphep-DD => adphep-LD in the cytosol. ADP-D-glycero-D-manno-heptose epimerase (EC 5.1.3.20), no gene assigned.
- (R)-3-Hydroxytetradecanoyl-[acyl-carrier protein] + UDP-N-acetyl-D-glucosamine => ACP + UDP-3-O-(3-hydroxytetradecanoyl)-N-acetylglucosamine + 20 H+ in the cytosol. UDP-N-acetylglucosamine acyltransferase (EC 2.3.1.129), no gene assigned.
- H2O + UDP-3-O-(3-hydroxytetradecanoyl)-N-acetylglucosamine => Acetate + UDP-3-O-(3-hydroxytetradecanoyl)-D-glucosamine + 0.703579 H+ in the cytosol. UDP-3-O-acetylglucosamine deacetylase (EC 3.5.1.108), no gene assigned.
- (R)-3-Hydroxytetradecanoyl-[acyl-carrier protein] + UDP-3-O-(3-hydroxytetradecanoyl)-D-glucosamine => ACP + UDP-2,3-bis(3-hydroxytetradecanoyl)glucosamine + 20.2964 H+ in the cytosol. UDP-3-O-(3-hydroxymyristoyl)glucosamine acyltransferase (EC 2.3.1.191), no gene assigned.
- 2,3-Bis(3-hydroxytetradecanoyl)-beta-D-glucosaminyl 1-phosphate + UDP-2,3-bis(3-hydroxytetradecanoyl)glucosamine => Lipid A Disaccharide + UDP C9H11N2O12P2 + H+ in the cytosol. Lipid A disaccaride synthase (EC 2.4.1.182), no gene assigned.
- ATP C10H12N5O13P3 + Lipid A Disaccharide => ADP C10H12N5O10P2 + 2,3,2'3'-Tetrakis(beta-hydroxymyristoyl)-D-glucosaminyl-1,6-beta-D-glucosamine 1,4'-bisphosphate + H+ in the cytosol. Tetraacyldisaccharide 4'kinase (EC 2.7.1.130), no gene assigned.
- H2O + UDP-2,3-bis(3-hydroxytetradecanoyl)glucosamine => 2,3-Bis(3-hydroxytetradecanoyl)-beta-D-glucosaminyl 1-phosphate + UMP C9H11N2O9P + 2 H+ in the cytosol. UDP-sugar hydrolase (EC 3.6.1.54), no gene assigned.